E. coli iJR904 (bioasp/meneco-pp), a genome-scale metabolic model of an organism or community that the file does not name: subsystems with one or two reactions
The model file names no subsystems; reactions are grouped by the subsystem or pathway that their identifiers have in BiGG, VMH, KEGG or MetaCyc, so a group may be only a fragment of its pathway.

- S-Adenosyl-L-homocysteine + H2O <=> hcys-L + Adenosine in the cytosol. AHC, no gene assigned.
Subsystem: Methionine and cysteine metabolism

- arg-L [extraorganism] + Ornithine [cytosol] <=> Ornithine [extraorganism] + arg-L [cytosol]. Arginine/ornithine antiporter, no gene assigned.
Subsystem: ARG transport

- ATP C10H12N5O13P3 + H2O => ADP C10H12N5O10P2 + H+ + Phosphate in the cytosol. ATP maintenance requirement (EC 3.6.1.15, 3.6.1.3, 3.6.1.5), no gene assigned.
Subsystem: Biomass and maintenance functions

- Betaine aldehyde + H2O + Nicotinamide adenine dinucleotide => 2 H+ + Glycine betaine + Nicotinamide adenine dinucleotide - reduced in the cytosol. Betaine-aldehyde dehydrogenase (EC 1.2.1.8), no gene assigned.
Subsystem: Glycine, serine and threonine metabolism

- Betaine aldehyde + H2O + Nicotinamide adenine dinucleotide phosphate => 2 H+ + Nicotinamide adenine dinucleotide phosphate - reduced + Glycine betaine in the cytosol. Betaine-aldehyde dehydrogenase (EC 1.2.1.8), no gene assigned.
Subsystem: Alternate Carbon and Nitrogen source, Amines and Polyamines Metabolism

- 2 Hydrogen peroxide => 2 H2O + O2 in the cytosol. Catalase (EC 1.11.1.21, 1.11.1.6), no gene assigned.
Subsystem: ROS Detoxification

- 2-Dehydro-3-deoxy-D-gluconate [extraorganism] + H+ [extraorganism] <=> H+ [cytosol] + 2-Dehydro-3-deoxy-D-gluconate [cytosol]. 2-dehydro-3-deoxy-D-gluconate transport via proton symport, reversible, no gene assigned.
Subsystem: Secondary transporters

- ATP C10H12N5O13P3 + 8 Coenzyme A + 7 Flavin adenine dinucleotide oxidized + 7 H2O + Hexadecanoate (n-C16:0) + 7 Nicotinamide adenine dinucleotide => 7 H+ + 7 Flavin adenine dinucleotide reduced + Diphosphate + AMP C10H12N5O7P + 8 Acetyl-CoA + 7 Nicotinamide adenine dinucleotide - reduced in the cytosol. Fatty acid oxidation (n-C16:0), no gene assigned.
- ATP C10H12N5O13P3 + 9 Coenzyme A + 8 Flavin adenine dinucleotide oxidized + 8 H2O + 8 Nicotinamide adenine dinucleotide + Octadecanoate (n-C18:0) => 8 H+ + 8 Flavin adenine dinucleotide reduced + Diphosphate + AMP C10H12N5O7P + 9 Acetyl-CoA + 8 Nicotinamide adenine dinucleotide - reduced in the cytosol. Fatty acid oxidation (octadecanoate), no gene assigned.
Subsystem: Fatty Acid Metabolism

- D-Glucose 1-phosphate + H+ + UTP C9H11N2O15P3 <=> UDPglucose + Diphosphate in the cytosol. GALU, no gene assigned.
Subsystem: Galactose metabolism

- ser-L + 5,6,7,8-Tetrahydrofolate => 5,10-Methylenetetrahydrofolate + H2O + Glycine in the cytosol. GHMT2, no gene assigned.
- thr-L <=> Acetaldehyde + Glycine in the cytosol. THRAr, no gene assigned.
Subsystem: Glycine, serine, alanine, and threonine metabolism

- Glyoxylate + H+ + Nicotinamide adenine dinucleotide - reduced => Nicotinamide adenine dinucleotide + Glycolate C2H3O3 in the cytosol. Glycolate dehydrogenase (NAD) (EC 1.1.1.26, 1.1.1.29, 1.1.1.79), no gene assigned.
Subsystem: Glyoxylate Metabolism

- Sn-Glycero-3-phosphocholine + H2O => Choline C5H14NO + H+ + Glycerol 3-phosphate in the cytosol. Glycerophosphodiester phosphodiesterase (Glycerophosphocholine) (EC 3.1.4.2, 3.1.4.46), no gene assigned.
- Sn-Glycero-3-phospho-1-inositol + H2O => H+ + Myo-Inositol + Glycerol 3-phosphate in the cytosol. Glycerophosphodiester phosphodiesterase (Glycerophosphoinositol) (EC 3.1.4.44), no gene assigned.
Subsystem: Glycerophospholipid metabolism

- CO2 + H2O <=> H+ + Bicarbonate in the cytosol. HCO3 equilibration reaction (EC 4.2.1.1), no gene assigned.
Subsystem: Butanoate metabolism

- Hydrogen [cytosol] + 2 H+ [cytosol] + Menaquinone 8 [cytosol] => 2 H+ [extraorganism] + Menaquinol 8 [cytosol]. Hydrogenase (menaquinone8: 2 protons), no gene assigned.
Subsystem: Energy Metabolism

- Cis-2-Methylaconitate + H2O => Methylisocitrate in the cytosol. MICITD, no gene assigned.
Subsystem: Propanoate metabolism

- 4.5 H+ [cytosol] + Nicotinamide adenine dinucleotide - reduced [cytosol] + Ubiquinone-8 [cytosol] => 3.5 H+ [extraorganism] + Nicotinamide adenine dinucleotide [cytosol] + Ubiquinol-8 [cytosol]. NADH dehydrogenase (ubiquinone-8 & 3.5 protons) (EC 1.6.5.3), no gene assigned.
Subsystem: Oxidoreduction of electron transfer metabolites

- H2O + O2 + Phenethylamine => Hydrogen peroxide + Ammonium + Phenylacetaldehyde in the cytosol. Phenethylamine oxidase (EC 1.4.3.21, 1.4.3.22, 1.4.3.4), no gene assigned.
Subsystem: Phenylalanine metabolism

- Undecaprenyl-diphospho-N-acetylmuramoyl-(N-acetylglucosamine)-L-ala-D-glu-meso-2,6-diaminopimeloyl-D-ala-D-ala => H+ + Peptidoglycan subunit of Escherichia coli + Undecaprenyl diphosphate in the cytosol. Peptidoglycan subunit synthesis, no gene assigned.
Subsystem: Peptidoglycan Metabolism

- Phosphoenolpyruvate [cytosol] + sbt-D [extraorganism] => D-Sorbitol 6-phosphate [cytosol] + Pyruvate [cytosol]. D-sorbitol transport via PEP:Pyr PTS, no gene assigned.
Subsystem: PEP-dependent transporter

- ATP C10H12N5O13P3 + H2O + Selenide => Selenophosphate + Phosphate + AMP C10H12N5O7P in the cytosol. Selenophosphate synthase (EC 2.7.9.3), no gene assigned.
Subsystem: Selenoamino acid metabolism

- ATP C10H12N5O13P3 [cytosol] + H2O [cytosol] + Succinate [extraorganism] => ADP C10H12N5O10P2 [cytosol] + Succinate [cytosol] + H+ [cytosol] + Phosphate [cytosol]. Succinate transport via ABC system, no gene assigned.
Subsystem: SUCC transport

- Fumarate [extraorganism] + Succinate [cytosol] <=> Succinate [extraorganism] + Fumarate [cytosol]. Succinate:fumarate antiporter, no gene assigned.
Subsystem: FUM transport

- H2O + Trehalose => 2 glc-D in the extraorganism. Alpha,alpha-trehalase (EC 3.2.1.28), no gene assigned.
Subsystem: Starch and sucrose metabolism